A KEGG organism pathway
Organism: Shewanella mangrovisoli (Prokaryotes > Bacteria > other Gammaproteobacteria > Shewanella) (part 1 of 2)
Derived from the reference map by orthology, which does not show that the pathway is active here.

## Reaction sequence 1
Step 1: L-Glutamate => L-Glutamyl-tRNA(Glu). tRNA(Glu) + L-Glutamate + ATP <=> L-Glutamyl-tRNA(Glu) + Diphosphate + AMP (R05578, EC 6.1.1.17). Catalysed by glutamyl-tRNA synthetase: gltX (K0H60_07365).
Step 2: L-Glutamyl-tRNA(Glu) => (S)-4-Amino-5-oxopentanoate. L-Glutamyl-tRNA(Glu) + NADPH + H+ <=> (S)-4-Amino-5-oxopentanoate + tRNA(Glu) + NADP+ (R04109, EC 1.2.1.70). Catalysed by glutamyl-tRNA reductase: hemA (K0H60_04130).
Step 3: (S)-4-Amino-5-oxopentanoate => 5-Aminolevulinate. 5-Aminolevulinate <=> (S)-4-Amino-5-oxopentanoate (R02272, EC 5.4.3.8). Catalysed by glutamate-1-semialdehyde 2,1-aminomutase: hemL (K0H60_15375).
Step 4: 5-Aminolevulinate => Porphobilinogen. 2 5-Aminolevulinate <=> Porphobilinogen + 2 H2O (R00036, EC 4.2.1.24). Catalysed by porphobilinogen synthase: hemB (K0H60_11745), hemB (K0H60_18695).
Step 5: Porphobilinogen => Hydroxymethylbilane. 4 Porphobilinogen + H2O <=> Hydroxymethylbilane + 4 Ammonia (R00084, EC 2.5.1.61). Catalysed by hydroxymethylbilane synthase: hemC (K0H60_02275).
Step 6: Hydroxymethylbilane => Uroporphyrinogen III. Hydroxymethylbilane <=> Uroporphyrinogen III + H2O (R03165, EC 4.2.1.75). Catalysed by uroporphyrinogen-III synthase: K0H60_02270.
Step 7: Uroporphyrinogen III => Coproporphyrinogen III. Uroporphyrinogen III <=> Coproporphyrinogen III + 4 CO2 (R03197, EC 4.1.1.37). Catalysed by uroporphyrinogen decarboxylase: hemE (K0H60_02520).
Step 8: Coproporphyrinogen III => Protoporphyrinogen IX. Coproporphyrinogen III + Oxygen <=> Protoporphyrinogen IX + 2 CO2 + 2 H2O (R03220, EC 1.3.3.3). Catalysed by coproporphyrinogen III oxidase: hemF (K0H60_00405). Alternatively: Coproporphyrinogen III + 2 S-Adenosyl-L-methionine <=> Protoporphyrinogen IX + 2 CO2 + 2 L-Methionine + 2 5'-Deoxyadenosine (R06895, EC 1.3.98.3). Catalysed by oxygen-independent coproporphyrinogen III oxidase: hemN (K0H60_00065).
Step 9: Protoporphyrinogen IX => Protoporphyrin. Protoporphyrinogen IX + 3 Quinone <=> Protoporphyrin + 3 Hydroquinone (R09489, EC 1.3.5.3). Catalysed by menaquinone-dependent protoporphyrinogen oxidase: hemG (K0H60_00340), hemG (K0H60_00350), hemG (K0H60_04630).
Step 10: Protoporphyrin => Heme. Protoporphyrin + Fe2+ <=> Heme + 2 H+ (R00310, EC 4.98.1.1). Catalysed by protoporphyrin/coproporphyrin ferrochelatase: hemH (K0H60_06415), hemH (K0H60_12275).

## Reaction sequence 2
Step 1: Cob(II)yrinate a,c diamide => Adenosyl cobyrinate a,c diamide. 2 ATP + 2 Cob(II)yrinate a,c diamide + [Reduced NADPH---hemoprotein reductase] <=> 2 Triphosphate + 2 Adenosyl cobyrinate a,c diamide + [Oxidized NADPH---hemoprotein reductase] (R12184, EC 2.5.1.17). Catalysed by cob(I)alamin adenosyltransferase: cobO (K0H60_16430).
Step 2: Adenosyl cobyrinate a,c diamide => Adenosyl cobyrinate hexaamide. Adenosyl cobyrinate a,c diamide + 4 L-Glutamine + 4 ATP + 4 H2O <=> Adenosyl cobyrinate hexaamide + 4 L-Glutamate + 4 Orthophosphate + 4 ADP (R05225, EC 6.3.5.10). Catalysed by adenosylcobyric acid synthase: K0H60_16435.
Step 3: Adenosyl cobyrinate hexaamide => Adenosyl cobinamide. ATP + Adenosyl cobyrinate hexaamide + (R)-1-Aminopropan-2-ol <=> ADP + Orthophosphate + Adenosyl cobinamide (R07302, EC 6.3.1.10). Catalysed by adenosylcobinamide-phosphate synthase: K0H60_15285.
Step 4: Adenosyl cobinamide => Adenosyl cobinamide phosphate. Adenosyl cobinamide + ATP <=> Adenosyl cobinamide phosphate + ADP (R05221, EC 2.7.1.156). Catalysed by adenosylcobinamide kinase / adenosylcobinamide-phosphate guanylyltransferase: cobU (K0H60_16440). Alternatively: Adenosyl cobinamide + GTP <=> Adenosyl cobinamide phosphate + GDP (R06558, EC 2.7.1.156). Catalysed by adenosylcobinamide kinase / adenosylcobinamide-phosphate guanylyltransferase: cobU.
* Alternative to steps 3-4: Adenosyl cobyrinate hexaamide => Adenosyl cobinamide phosphate. Adenosyl cobyrinate hexaamide + D-1-Aminopropan-2-ol O-phosphate + ATP <=> Adenosyl cobinamide phosphate + ADP + Orthophosphate (R06529, EC 6.3.1.10). Catalysed by adenosylcobinamide-phosphate synthase: K0H60_15285.
Step 5: Adenosyl cobinamide phosphate => Adenosine-GDP-cobinamide. Adenosyl cobinamide phosphate + GTP <=> Adenosine-GDP-cobinamide + Diphosphate (R05222, EC 2.7.7.62). Catalysed by adenosylcobinamide kinase / adenosylcobinamide-phosphate guanylyltransferase: cobU.
Step 6: New starting compound: Dimethylbenzimidazole => N1-(5-Phospho-alpha-D-ribosyl)-5,6-dimethylbenzimidazole. Nicotinate D-ribonucleotide + Dimethylbenzimidazole <=> Nicotinate + N1-(5-Phospho-alpha-D-ribosyl)-5,6-dimethylbenzimidazole + H+ (R04148, EC 2.4.2.21). Catalysed by nicotinate-nucleotide--dimethylbenzimidazole phosphoribosyltransferase: cobT (K0H60_16450).
Step 7: N1-(5-Phospho-alpha-D-ribosyl)-5,6-dimethylbenzimidazole => alpha-Ribazole. N1-(5-Phospho-alpha-D-ribosyl)-5,6-dimethylbenzimidazole + H2O <=> alpha-Ribazole + Orthophosphate (R04594, EC 3.1.3.73). Catalysed by alpha-ribazole phosphatase: K0H60_16465.
Step 8: Adenosine-GDP-cobinamide + alpha-Ribazole => Cobamide coenzyme. Cobamide coenzyme + GMP <=> Adenosine-GDP-cobinamide + alpha-Ribazole (R05223, EC 2.7.8.26). Catalysed by adenosylcobinamide-GDP ribazoletransferase: K0H60_16445.

## Reaction sequence 3
Step 1: GTP => 2,5-Diamino-6-(5-phospho-D-ribosylamino)pyrimidin-4(3H)-one. GTP + 4 H2O <=> Formate + 2,5-Diamino-6-(5-phospho-D-ribosylamino)pyrimidin-4(3H)-one + 2 Orthophosphate (R00425, EC 3.5.4.25). Catalysed by GTP cyclohydrolase II: ribA (K0H60_13135); 3,4-dihydroxy 2-butanone 4-phosphate synthase / GTP cyclohydrolase II: K0H60_05855.
Step 2: 2,5-Diamino-6-(5-phospho-D-ribosylamino)pyrimidin-4(3H)-one => 5-Amino-6-(5'-phosphoribosylamino)uracil. 2,5-Diamino-6-(5-phospho-D-ribosylamino)pyrimidin-4(3H)-one + H2O <=> 5-Amino-6-(5'-phosphoribosylamino)uracil + Ammonia (R03459, EC 3.5.4.26). Catalysed by diaminohydroxyphosphoribosylaminopyrimidine deaminase / 5-amino-6-(5-phosphoribosylamino)uracil reductase: ribD (K0H60_05845).
Step 3: 5-Amino-6-(5'-phosphoribosylamino)uracil => 5-Amino-6-(5'-phospho-D-ribitylamino)uracil. 5-Amino-6-(5'-phospho-D-ribitylamino)uracil + NADP+ <=> 5-Amino-6-(5'-phosphoribosylamino)uracil + NADPH + H+ (R03458, EC 1.1.1.193). Catalysed by diaminohydroxyphosphoribosylaminopyrimidine deaminase / 5-amino-6-(5-phosphoribosylamino)uracil reductase: ribD.
Step 4: 5-Amino-6-(5'-phospho-D-ribitylamino)uracil => 5-Amino-6-(1-D-ribitylamino)uracil. 5-Amino-6-(5'-phospho-D-ribitylamino)uracil + H2O <=> 5-Amino-6-(1-D-ribitylamino)uracil + Orthophosphate (R07280, EC 3.1.3.104). Catalysed by FMN hydrolase / 5-amino-6-(5-phospho-D-ribitylamino)uracil phosphatase: K0H60_02315.
Step 5: New starting compound: D-Ribulose 5-phosphate => L-3,4-Dihydroxybutan-2-one 4-phosphate. D-Ribulose 5-phosphate <=> L-3,4-Dihydroxybutan-2-one 4-phosphate + Formate (R07281, EC 4.1.99.12). Catalysed by 3,4-dihydroxy 2-butanone 4-phosphate synthase: ribB (K0H60_00905); 3,4-dihydroxy 2-butanone 4-phosphate synthase / GTP cyclohydrolase II: K0H60_05855.
Step 6: 5-Amino-6-(1-D-ribitylamino)uracil + L-3,4-Dihydroxybutan-2-one 4-phosphate => 6,7-Dimethyl-8-(D-ribityl)lumazine. 5-Amino-6-(1-D-ribitylamino)uracil + L-3,4-Dihydroxybutan-2-one 4-phosphate <=> 6,7-Dimethyl-8-(D-ribityl)lumazine + 2 H2O + Orthophosphate (R04457, EC 2.5.1.78). Catalysed by 6,7-dimethyl-8-ribityllumazine synthase: ribE (K0H60_05860).
Step 7: 6,7-Dimethyl-8-(D-ribityl)lumazine => Riboflavin. 2 6,7-Dimethyl-8-(D-ribityl)lumazine <=> Riboflavin + 5-Amino-6-(1-D-ribitylamino)uracil (R00066, EC 2.5.1.9). Catalysed by riboflavin synthase: K0H60_05850, K0H60_10300.
Step 8: Riboflavin => FMN. ATP + Riboflavin <=> ADP + FMN (R00549, EC 2.7.1.26). Catalysed by riboflavin kinase / FMN adenylyltransferase: ribF (K0H60_15705).
Step 9: FMN => FAD. ATP + FMN <=> Diphosphate + FAD (R00161, EC 2.7.7.2). Catalysed by riboflavin kinase / FMN adenylyltransferase: ribF.

## Reaction sequence 4
Step 1: Chorismate <=> Isochorismate (R01717, EC 5.4.4.2). Catalysed by menaquinone-specific isochorismate synthase: K0H60_20355.
Step 2: Isochorismate => 2-Succinyl-5-enolpyruvyl-6-hydroxy-3-cyclohexene-1-carboxylate. Isochorismate + 2-Oxoglutarate <=> 2-Succinyl-5-enolpyruvyl-6-hydroxy-3-cyclohexene-1-carboxylate + CO2 (R08165, EC 2.2.1.9). Catalysed by 2-succinyl-5-enolpyruvyl-6-hydroxy-3-cyclohexene-1-carboxylate synthase: menD (K0H60_19805).
Step 3: 2-Succinyl-5-enolpyruvyl-6-hydroxy-3-cyclohexene-1-carboxylate => (1R,6R)-6-Hydroxy-2-succinylcyclohexa-2,4-diene-1-carboxylate. 2-Succinyl-5-enolpyruvyl-6-hydroxy-3-cyclohexene-1-carboxylate <=> (1R,6R)-6-Hydroxy-2-succinylcyclohexa-2,4-diene-1-carboxylate + Pyruvate (R08166, EC 4.2.99.20). Catalysed by 2-succinyl-6-hydroxy-2,4-cyclohexadiene-1-carboxylate synthase: menH (K0H60_19810).
Step 4: (1R,6R)-6-Hydroxy-2-succinylcyclohexa-2,4-diene-1-carboxylate => 2-Succinylbenzoate. 2-Succinylbenzoate + H2O <=> (1R,6R)-6-Hydroxy-2-succinylcyclohexa-2,4-diene-1-carboxylate (R04031, EC 4.2.1.113). Catalysed by o-succinylbenzoate synthase: menC (K0H60_19815).
Step 5: 2-Succinylbenzoate => 2-Succinylbenzoyl-CoA. ATP + 2-Succinylbenzoate + CoA <=> AMP + Diphosphate + 2-Succinylbenzoyl-CoA (R04030, EC 6.2.1.26). Catalysed by o-succinylbenzoate---CoA ligase: menE (K0H60_19820).
Step 6: 2-Succinylbenzoyl-CoA => 1,4-Dihydroxy-2-naphthoyl-CoA. 2-Succinylbenzoyl-CoA <=> 1,4-Dihydroxy-2-naphthoyl-CoA + H2O (R07263, EC 4.1.3.36). Catalysed by naphthoate synthase: K0H60_00115.
Step 7: 1,4-Dihydroxy-2-naphthoyl-CoA => 1,4-Dihydroxy-2-naphthoate. 1,4-Dihydroxy-2-naphthoyl-CoA + H2O <=> 1,4-Dihydroxy-2-naphthoate + CoA (R07262, EC 3.1.2.28). Catalysed by 1,4-dihydroxy-2-naphthoyl-CoA hydrolase: K0H60_04805.
Step 8: 1,4-Dihydroxy-2-naphthoate + all-trans-Polyprenyl diphosphate => Demethylmenaquinol. all-trans-Polyprenyl diphosphate + 1,4-Dihydroxy-2-naphthoate <=> Demethylmenaquinol + Diphosphate + CO2 (R10757, EC 2.5.1.74). Catalysed by 1,4-dihydroxy-2-naphthoate polyprenyltransferase: K0H60_08755.
Step 9: Demethylmenaquinol => Menaquinol. Demethylmenaquinol + S-Adenosyl-L-methionine <=> Menaquinol + S-Adenosyl-L-homocysteine (R09736, EC 2.1.1.163). Catalysed by demethylmenaquinone methyltransferase / 2-methoxy-6-polyprenyl-1,4-benzoquinol methylase: ubiE (K0H60_18650).

## Reaction sequence 5
Step 1: Chorismate <=> 4-Hydroxybenzoate. 4-Hydroxybenzoate + Pyruvate <=> Chorismate (R01302, EC 4.1.3.40). Catalysed by chorismate lyase: K0H60_00860.
Step 2: 4-Hydroxybenzoate + all-trans-Polyprenyl diphosphate => 4-Hydroxy-3-polyprenylbenzoate. all-trans-Polyprenyl diphosphate + 4-Hydroxybenzoate <=> 4-Hydroxy-3-polyprenylbenzoate + Diphosphate (R05000, EC 2.5.1.39). Catalysed by 4-hydroxybenzoate polyprenyltransferase: ubiA (K0H60_02675).
Step 3: 4-Hydroxy-3-polyprenylbenzoate => 2-Polyprenylphenol. 2-Polyprenylphenol + CO2 <=> 4-Hydroxy-3-polyprenylbenzoate (R04985, EC 4.1.1.98). Catalysed by 4-hydroxy-3-polyprenylbenzoate decarboxylase: ubiD (K0H60_02845); flavin prenyltransferase: K0H60_04250.
Step 4: 2-Polyprenylphenol => 2-Polyprenyl-6-hydroxyphenol. 2-Polyprenylphenol + NADPH + H+ + Oxygen <=> 2-Polyprenyl-6-hydroxyphenol + NADP+ + H2O (R08768, EC 1.14.13.240). Catalysed by 2-polyprenylphenol 6-hydroxylase: K0H60_17550.
Step 5: 2-Polyprenyl-6-hydroxyphenol => 2-Polyprenyl-6-methoxyphenol. 2-Polyprenyl-6-hydroxyphenol + S-Adenosyl-L-methionine <=> 2-Polyprenyl-6-methoxyphenol + S-Adenosyl-L-homocysteine (R08769, EC 2.1.1.222). Catalysed by 2-polyprenyl-6-hydroxyphenyl methylase / 3-demethylubiquinone-9 3-methyltransferase: ubiG (K0H60_10010).
Step 6: 2-Polyprenyl-6-methoxyphenol => 2-Methoxy-6-all-trans-polyprenyl-1,4-benzoquinol. 2-Polyprenyl-6-methoxyphenol + Oxygen <=> 2-Methoxy-6-all-trans-polyprenyl-1,4-benzoquinol + H2O (R12658, EC 1.14.13.-). Catalysed by 2-octaprenyl-6-methoxyphenol hydroxylase: ubiH (K0H60_17555).
Step 7: 2-Methoxy-6-all-trans-polyprenyl-1,4-benzoquinol => 5-Methoxy-2-methyl-3-(all-trans-polyprenyl)benzene-1,4-diol. S-Adenosyl-L-methionine + 2-Methoxy-6-all-trans-polyprenyl-1,4-benzoquinol <=> S-Adenosyl-L-homocysteine + 5-Methoxy-2-methyl-3-(all-trans-polyprenyl)benzene-1,4-diol (R09737, EC 2.1.1.201). Catalysed by demethylmenaquinone methyltransferase / 2-methoxy-6-polyprenyl-1,4-benzoquinol methylase: ubiE.
Step 8: 5-Methoxy-2-methyl-3-(all-trans-polyprenyl)benzene-1,4-diol => 3-Demethylubiquinol. 5-Methoxy-2-methyl-3-(all-trans-polyprenyl)benzene-1,4-diol + Reduced acceptor + Oxygen <=> 3-Demethylubiquinol + Acceptor + H2O (R12067, EC 1.14.99.60). Catalysed by 3-demethoxyubiquinol 3-hydroxylase: K0H60_05330.
Step 9: 3-Demethylubiquinol => Ubiquinol. S-Adenosyl-L-methionine + 3-Demethylubiquinol <=> S-Adenosyl-L-homocysteine + Ubiquinol (R12657, EC 2.1.1.64). Catalysed by 2-polyprenyl-6-hydroxyphenyl methylase / 3-demethylubiquinone-9 3-methyltransferase: ubiG.

## Reaction sequence 6 (genes listed for only part of it)
Step 1: Sulfur-carrier protein => Adenylyl-[sulfur-carrier protein]. Sulfur-carrier protein + ATP <=> Adenylyl-[sulfur-carrier protein] + Diphosphate (R07459, EC 2.7.7.73). Catalysed by sulfur carrier protein ThiS adenylyltransferase: K0H60_09845.
Step 2: Adenylyl-[sulfur-carrier protein] => Thiocarboxy-[sulfur-carrier protein]. [Enzyme]-S-sulfanylcysteine + Adenylyl-[sulfur-carrier protein] + Reduced acceptor <=> AMP + Thiocarboxy-[sulfur-carrier protein] + [Enzyme]-cysteine + Acceptor (R07461, EC 2.8.1.4). Catalysed by tRNA uracil 4-sulfurtransferase: thiI (K0H60_14595).
Step 3: New starting compound: L-Tyrosine => Iminoglycine. L-Tyrosine + S-Adenosyl-L-methionine + Reduced acceptor <=> Iminoglycine + 4-Cresol + 5'-Deoxyadenosine + L-Methionine + Acceptor (R10246, EC 4.1.99.19). Catalysed by 2-iminoacetate synthase: thiH (K0H60_09860).
Step 4: 1-Deoxy-D-xylulose 5-phosphate + Iminoglycine + Thiocarboxy-[sulfur-carrier protein] => 2-[(2R,5Z)-2-Carboxy-4-methylthiazol-5(2H)-ylidene]ethyl phosphate. 1-Deoxy-D-xylulose 5-phosphate + Iminoglycine + Thiocarboxy-[sulfur-carrier protein] <=> 2-[(2R,5Z)-2-Carboxy-4-methylthiazol-5(2H)-ylidene]ethyl phosphate + Sulfur-carrier protein + 2 H2O (R10247, EC 2.8.1.10). Catalysed by thiazole synthase: K0H60_09855.
Step 5: 2-[(2R,5Z)-2-Carboxy-4-methylthiazol-5(2H)-ylidene]ethyl phosphate => 2-(2-Carboxy-4-methylthiazol-5-yl)ethyl phosphate. Reaction R09977. No gene is listed for this step.
Step 6: New starting compound: Aminoimidazole ribotide => 4-Amino-2-methyl-5-(phosphooxymethyl)pyrimidine. Aminoimidazole ribotide + S-Adenosyl-L-methionine <=> 4-Amino-2-methyl-5-(phosphooxymethyl)pyrimidine + 5'-Deoxyadenosine + L-Methionine + Formate + CO (R03472, EC 4.1.99.17). Catalysed by phosphomethylpyrimidine synthase: thiC (K0H60_09835).
Step 7: 4-Amino-2-methyl-5-(phosphooxymethyl)pyrimidine => 4-Amino-5-hydroxymethyl-2-methylpyrimidine diphosphate. ATP + 4-Amino-2-methyl-5-(phosphooxymethyl)pyrimidine <=> ADP + 4-Amino-5-hydroxymethyl-2-methylpyrimidine diphosphate (R04509, EC 2.7.4.7). Catalysed by hydroxymethylpyrimidine kinase / phosphomethylpyrimidine kinase / thiamine-phosphate diphosphorylase: thiE (K0H60_09840).
Step 8: 4-Amino-5-hydroxymethyl-2-methylpyrimidine diphosphate + 2-(2-Carboxy-4-methylthiazol-5-yl)ethyl phosphate => Thiamin monophosphate. 4-Amino-5-hydroxymethyl-2-methylpyrimidine diphosphate + 2-(2-Carboxy-4-methylthiazol-5-yl)ethyl phosphate <=> Thiamin monophosphate + Diphosphate + CO2 (R10712, EC 2.5.1.3). Catalysed by hydroxymethylpyrimidine kinase / phosphomethylpyrimidine kinase / thiamine-phosphate diphosphorylase: thiE.
Step 9: Thiamin monophosphate => Thiamin diphosphate. ATP + Thiamin monophosphate <=> ADP + Thiamin diphosphate (R00617, EC 2.7.4.16). Catalysed by thiamine-monophosphate kinase: thiL (K0H60_05870).

## Reaction sequence 7
Step 1: Chorismate <=> 4-Hydroxybenzoate. Reaction R01302 (K0H60_00860), as in step 1 of reaction sequence 5.
Step 2: 4-Hydroxybenzoate + all-trans-Polyprenyl diphosphate => 4-Hydroxy-3-polyprenylbenzoate. Reaction R05000 (ubiA), as in step 2 of reaction sequence 5.
Step 3: 4-Hydroxy-3-polyprenylbenzoate => 2-Polyprenylphenol. Reaction R04985 (ubiD, K0H60_04250), as in step 3 of reaction sequence 5.
Step 4: 2-Polyprenylphenol => 2-Polyprenyl-6-hydroxyphenol. 2-Polyprenylphenol + Prephenate + Acceptor <=> 2-Polyprenyl-6-hydroxyphenol + Phenylpyruvate + CO2 + Reduced acceptor (R13439, EC 1.97.1.15). Catalysed by 2-(all-trans-polyprenyl)phenol 6-hydroxylase (prephenate) UbiU: K0H60_05670; 2-(all-trans-polyprenyl)phenol 6-hydroxylase (prephenate) UbiV: K0H60_05665.
Step 5: 2-Polyprenyl-6-hydroxyphenol => 2-Polyprenyl-6-methoxyphenol. Reaction R08769 (ubiG), as in step 5 of reaction sequence 5.
Step 6: 2-Polyprenyl-6-methoxyphenol => 2-Methoxy-6-all-trans-polyprenyl-1,4-benzoquinol. 2-Polyprenyl-6-methoxyphenol + Prephenate + Acceptor <=> 2-Methoxy-6-all-trans-polyprenyl-1,4-benzoquinol + Phenylpyruvate + CO2 + Reduced acceptor (R13440, EC 1.97.1.15). Catalysed by 2-(all-trans-polyprenyl)phenol 6-hydroxylase (prephenate) UbiU: K0H60_05670; 2-(all-trans-polyprenyl)phenol 6-hydroxylase (prephenate) UbiV: K0H60_05665.
Step 7: 2-Methoxy-6-all-trans-polyprenyl-1,4-benzoquinol => 5-Methoxy-2-methyl-3-(all-trans-polyprenyl)benzene-1,4-diol. Reaction R09737 (ubiE), as in step 7 of reaction sequence 5.
Step 8: 5-Methoxy-2-methyl-3-(all-trans-polyprenyl)benzene-1,4-diol => 3-Demethylubiquinol. 5-Methoxy-2-methyl-3-(all-trans-polyprenyl)benzene-1,4-diol + Prephenate + Acceptor <=> 3-Demethylubiquinol + Phenylpyruvate + CO2 + Reduced acceptor (R13441, EC 1.97.1.15). Catalysed by 2-(all-trans-polyprenyl)phenol 6-hydroxylase (prephenate) UbiU: K0H60_05670; 2-(all-trans-polyprenyl)phenol 6-hydroxylase (prephenate) UbiV: K0H60_05665.
Step 9: 3-Demethylubiquinol => Ubiquinol. Reaction R12657 (ubiG), as in step 9 of reaction sequence 5.

## Reaction sequence 8 (genes listed for only part of it)
Step 1: GTP => Formamidopyrimidine nucleoside triphosphate. GTP + H2O <=> Formamidopyrimidine nucleoside triphosphate (R00428, EC 3.5.4.16). Catalysed by GTP cyclohydrolase IA: folE (K0H60_18950).
Step 2: Formamidopyrimidine nucleoside triphosphate => 2,5-Diaminopyrimidine nucleoside triphosphate. Formamidopyrimidine nucleoside triphosphate + H2O <=> 2,5-Diaminopyrimidine nucleoside triphosphate + Formate (R05046, EC 3.5.4.16). Catalysed by GTP cyclohydrolase IA: folE.
Step 3: 2,5-Diaminopyrimidine nucleoside triphosphate <=> 2,5-Diamino-6-(5'-triphosphoryl-3',4'-trihydroxy-2'-oxopentyl)-amino-4-oxopyrimidine (R05048, EC 3.5.4.16). Catalysed by GTP cyclohydrolase IA: folE.
Step 4: 2,5-Diamino-6-(5'-triphosphoryl-3',4'-trihydroxy-2'-oxopentyl)-amino-4-oxopyrimidine => 7,8-Dihydroneopterin 3'-triphosphate. 7,8-Dihydroneopterin 3'-triphosphate + H2O <=> 2,5-Diamino-6-(5'-triphosphoryl-3',4'-trihydroxy-2'-oxopentyl)-amino-4-oxopyrimidine (R04639, EC 3.5.4.16). Catalysed by GTP cyclohydrolase IA: folE.
Step 5: 7,8-Dihydroneopterin 3'-triphosphate => Dihydroneopterin phosphate. Reaction R04638. No gene is listed for this step.
Step 6: Dihydroneopterin phosphate => 7,8-Dihydroneopterin. Reaction R04621. No gene is listed for this step.
* Alternative to steps 5-6: 7,8-Dihydroneopterin 3'-triphosphate => 7,8-Dihydroneopterin. 7,8-Dihydroneopterin 3'-triphosphate + 3 H2O <=> 7,8-Dihydroneopterin + 3 Orthophosphate (R04620, EC 3.1.3.1). Catalysed by alkaline phosphatase: K0H60_17250, K0H60_17740, K0H60_17745; alkaline phosphatase D: family.
Step 7: 7,8-Dihydroneopterin => 6-(Hydroxymethyl)-7,8-dihydropterin. 7,8-Dihydroneopterin <=> Glycolaldehyde + 6-(Hydroxymethyl)-7,8-dihydropterin (R03504, EC 4.1.2.25). Catalysed by 7,8-dihydroneopterin aldolase/epimerase/oxygenase: folB (K0H60_15420).
Step 8: 6-(Hydroxymethyl)-7,8-dihydropterin => 6-Hydroxymethyl-7,8-dihydropterin diphosphate. ATP + 6-(Hydroxymethyl)-7,8-dihydropterin <=> AMP + 6-Hydroxymethyl-7,8-dihydropterin diphosphate (R03503, EC 2.7.6.3). Catalysed by 2-amino-4-hydroxy-6-hydroxymethyldihydropteridine diphosphokinase: folK (K0H60_15415), folK (K0H60_17055).
Step 9: From the product of step 7: 6-(Hydroxymethyl)-7,8-dihydropterin => Dihydropteroate. 6-(Hydroxymethyl)-7,8-dihydropterin + 4-Aminobenzoate <=> Dihydropteroate + H2O (R03066, EC 2.5.1.15). Catalysed by dihydropteroate synthase: folP (K0H60_05435).
Step 10: From the product of step 8: 6-Hydroxymethyl-7,8-dihydropterin diphosphate => Dihydropteroate. 6-Hydroxymethyl-7,8-dihydropterin diphosphate + 4-Aminobenzoate <=> Diphosphate + Dihydropteroate (R03067, EC 2.5.1.15). Catalysed by dihydropteroate synthase: folP.
Step 11: Dihydropteroate => Dihydrofolate. ATP + Dihydropteroate + L-Glutamate <=> ADP + Orthophosphate + Dihydrofolate (R02237, EC 6.3.2.12, 6.3.2.17). Catalysed by dihydrofolate synthase / folylpolyglutamate synthase: folC (K0H60_07720).
Step 12: Dihydrofolate <=> Tetrahydrofolate. Tetrahydrofolate + NAD+ <=> Dihydrofolate + NADH + H+ (R00936, EC 1.5.1.3). Catalysed by dihydrofolate reductase: folA (K0H60_16125). Alternatively: Tetrahydrofolate + NADP+ <=> Dihydrofolate + NADPH + H+ (R00939, EC 1.5.1.3). Catalysed by dihydrofolate reductase: folA.

## Reaction sequence 9
Step 1: D-Erythrose 4-phosphate <=> 4-Phospho-D-erythronate. D-Erythrose 4-phosphate + NAD+ + H2O <=> 4-Phospho-D-erythronate + NADH + H+ (R01825, EC 1.2.1.72). Catalysed by D-erythrose 4-phosphate dehydrogenase: epd (K0H60_16800).
Step 2: 4-Phospho-D-erythronate <=> 2-Oxo-3-hydroxy-4-phosphobutanoate. 4-Phospho-D-erythronate + NAD+ <=> 2-Oxo-3-hydroxy-4-phosphobutanoate + NADH + H+ (R04210, EC 1.1.1.290). Catalysed by erythronate-4-phosphate dehydrogenase: K0H60_07700.
Step 3: 2-Oxo-3-hydroxy-4-phosphobutanoate <=> O-Phospho-4-hydroxy-L-threonine. O-Phospho-4-hydroxy-L-threonine + 2-Oxoglutarate <=> 2-Oxo-3-hydroxy-4-phosphobutanoate + L-Glutamate (R05085, EC 2.6.1.52). Catalysed by phosphoserine aminotransferase: serC (K0H60_10020).
Step 4: O-Phospho-4-hydroxy-L-threonine => 2-Amino-3-oxo-4-phosphonooxybutyrate. O-Phospho-4-hydroxy-L-threonine + NAD+ <=> 2-Amino-3-oxo-4-phosphonooxybutyrate + NADH + H+ (R05681, EC 1.1.1.262). Catalysed by 4-hydroxythreonine-4-phosphate dehydrogenase: pdxA (K0H60_16095).
Step 5: 2-Amino-3-oxo-4-phosphonooxybutyrate => 3-Amino-2-oxopropyl phosphate. 2-Amino-3-oxo-4-phosphonooxybutyrate <=> 3-Amino-2-oxopropyl phosphate + CO2 (R07406, EC 1.1.1.262). Catalysed by 4-hydroxythreonine-4-phosphate dehydrogenase: pdxA.

Name of this pathway: Biosynthesis of cofactors - Shewanella mangrovisoli
KEGG pathway smay01240
Class: Pathway map
